One subsystem of EMBL GEMs Bacteroides uniformis ATCC 8492, a genome-scale metabolic model of Bacteroides uniformis ATCC 8492: 4 reactions and 4 genes.
The model file names no subsystems; reactions are grouped by the subsystem or pathway that their identifiers have in BiGG, VMH, KEGG or MetaCyc, so a group may be only a fragment of its pathway.

1. Malic enzyme (NADP), EC 1.1.1.40
   L-Malate + Nicotinamide adenine dinucleotide phosphate → CO2 + Nicotinamide adenine dinucleotide phosphate - reduced + Pyruvate  (cytosol)
   Genes: QWU49_RS18500

2. Inorganic diphosphatase, EC 3.6.1.1
   H2O + Diphosphate → H+ + 2 Phosphate  (cytosol)
   Genes: surE or mazG

3. Inorganic triphosphatase, EC 3.6.1.25
   H2O + Inorganic triphosphate → H+ + Phosphate + Diphosphate  (cytosol)
   Genes: surE

4. Phosphoenolpyruvate carboxykinase, EC 4.1.1.49
   ATP + Oxaloacetate → ADP + CO2 + Phosphoenolpyruvate  (cytosol)
   Genes: pckA

Genes: QWU49_RS18500, surE, mazG, pckA

Subsystem: Anaplerotic Reactions